AGORA 1.03 Mesorhizobium loti MAFF303099: Reactions with no subsystem
Organism: Mesorhizobium loti MAFF303099
17 reactions and 35 genes.

1. ATP synthase (four protons for one ATP)
   ADP [cytosol] + 4 H+ [extracellular space] + phosphate [cytosol] -> ATP [cytosol] + H2O [cytosol] + 3 H+ [cytosol]
   Genes: 266835.1.peg.3126 and 266835.1.peg.3127 and 266835.1.peg.3128 and 266835.1.peg.3129 and 266835.1.peg.3130 and 266835.1.peg.5834 and 266835.1.peg.5835 and 266835.1.peg.5836 and 266835.1.peg.5837

2. cytochrome oxidase bd (ubiquinol-8: 2 protons)
   2 H+ [cytosol] + 0.5 O2 [cytosol] + Ubiquinol-8 [cytosol] -> H2O [cytosol] + 2 H+ [extracellular space] + Ubiquinone-8 [cytosol]
   Genes: (266835.1.peg.2088 and 266835.1.peg.2089 and 266835.1.peg.2090) or (266835.1.peg.761 and 266835.1.peg.762)

3. FMNH2-dependent monooxygenase, EC 1.14.14.5
   Reduced FMN + Isethionic acid + O2 -> FMN + glycolaldehyde + H2O + H+ + Sulfite  (cytosol)
   Genes: g.571.peg.2700 or g.571.peg.3691

4. FMNH2-dependent monooxygenase (methanesulfonate), EC 1.14.14.34, 1.14.14.5, 1.14.14.
   Reduced FMN + methanesulfonate + O2 -> formaldehyde + FMN + H2O + H+ + Sulfite  (cytosol)
   Genes: g.571.peg.2700 or g.571.peg.3691

5. FMNH2-dependent monooxygenase (ethanesulfonate)
   ethanesulfonate + Reduced FMN + O2 -> acetaldehyde + FMN + H2O + H+ + Sulfite  (cytosol)
   Genes: g.571.peg.2700 or g.571.peg.3691

6. FMNH2-dependent monooxygenase (butanesulfonate), EC 1.14.14.5
   butanesulfonate + Reduced FMN + O2 -> Butanal + FMN + H2O + H+ + Sulfite  (cytosol)
   Genes: g.571.peg.3691 or g.571.peg.2700

7. FMN-dependent monooxygenase (hexanesulfonate)
   Reduced FMN + hexanesulfonate + O2 -> FMN + H2O + H+ + hexanal + Sulfite  (cytosol)
   Genes: g.571.peg.2700 or g.571.peg.3691

8. FMNH2-dependent monooxygenase (sulfoacetate)
   Reduced FMN + O2 + sulfoacetate -> FMN + glyoxylate + H2O + H+ + Sulfite  (cytosol)
   Genes: g.571.peg.2700 or g.571.peg.3691

9. hydrogenase (ubiquinone-8: 2 protons)
   Hydrogen [cytosol] + 2 H+ [cytosol] + Ubiquinone-8 [cytosol] -> 2 H+ [extracellular space] + Ubiquinol-8 [cytosol]
   Genes: g.571.peg.2404 and unknown genes

10. NADH dehydrogenase (ubiquinone-8 )
   H+ + NADH + Ubiquinone-8 -> NAD+ + Ubiquinol-8  (cytosol)
   Genes: g.571.peg.2543

11. NADH dehydrogenase (ubiquinone-8 & 3.5 protons), EC 1.6.5.3
   4.5 H+ [cytosol] + NADH [cytosol] + Ubiquinone-8 [cytosol] -> 3.5 H+ [extracellular space] + NAD+ [cytosol] + Ubiquinol-8 [cytosol]
   Genes: g.571.peg.459 and g.571.peg.781 and g.571.peg.493 and g.571.peg.681 and g.571.peg.415 and g.571.peg.73 and (g.571.peg.749 or g.571.peg.504) and g.571.peg.953 and g.571.peg.385 and g.571.peg.32 and g.571.peg.369 and g.571.peg.530 and g.571.peg.645 and g.571.peg.136

12. NADH dehydrogenase (demethylmenaquinone-8 & 0 protons)
   2-Demethylmenaquinone 8 + H+ + NADH -> 2-Demethylmenaquinol 8 + NAD+  (cytosol)
   Genes: g.571.peg.2543

13. nitrite Reductase (NADH), EC 1.7.1.15, 1.7.1.4
   5 H+ + 3 NADH + Nitrite -> 2 H2O + 3 NAD+ + Ammonium  (cytosol)
   Genes: 266835.1.peg.2205 and 266835.1.peg.2206

14. Nitrite reductase (NADP), EC 1.7.1.4
   5 H+ + 3 NADPH + Nitrite -> 2 H2O + 3 NADP+ + Ammonium  (cytosol)
   Genes: 266835.1.peg.2205 and 266835.1.peg.2206

15. cytochrome oxidase bd (menaquinol-8: 2 protons)
   2 H+ [cytosol] + Menaquinol 8 [cytosol] + 0.5 O2 [cytosol] -> H2O [cytosol] + 2 H+ [extracellular space] + Menaquinone 8 [cytosol]
   Genes: (266835.1.peg.2088 and 266835.1.peg.2089 and 266835.1.peg.2090) or (266835.1.peg.761 and 266835.1.peg.762)

16. NADH dehydrogenase (menaquinone-8 & 0 protons)
   H+ + Menaquinone 8 + NADH -> Menaquinol 8 + NAD+  (cytosol)
   Genes: g.571.peg.2543

17. biomass450
   0.0030965 10-Formyltetrahydrofolate + 0.0030965 2-Demethylmenaquinone 8 + 0.0030965 5-Methyltetrahydrofolate + 0.0030965 acyl carrier protein + 0.025011 Peptidoglycan polymer (n subunits) + 0.0030965 Adenosylcobalamin + 0.42793 L-alanine + 0.0030965 S-Adenosyl-L-methionine + 0.2467 L-argininium(1+) + 0.20083 L-asparagine + 0.20083 L-aspartate(1-) + 40.1102 ATP + 0.0030965 calcium(2+) + 0.0030965 Chloride + 0.010648 cardiolipin (tetraoctadecanoyl, n-C18:0) + 0.010648 cardiolipin (14-methyl-hexadecanoyl, anteiso-C17) + 0.010648 cardiolipin (15-methyl-hexadecanoyl, iso-C17) + 0.0030965 CoA + 0.0030965 Co2+ + 0.025011 core oligosaccharide lipid A + 0.084104 CTP + 0.0030965 Cu2+ + 0.076146 L-cysteine + 0.012011 dATP + 0.020026 dCTP + 0.020026 dGTP + DNA replication + 0.012011 dTTP + 0.0030965 FAD + 0.0030965 Fe2+ + 0.0030965 Fe3+ + 0.21909 L-glutamine + 0.21909 L-glutamate(1-) + 0.50987 Glycine + 0.0030965 Reduced glutathione + 0.13541 GTP + 35.5403 H2O + 0.079264 L-histidine + 0.2418 L-isoleucine + 0.0030965 potassium + 0.37539 L-leucine + 0.28544 L-lysinium(1+) + 0.1278 L-methionine + 0.0030965 magnesium + 0.0030965 Mn2+ + 0.0030965 Menaquinone 8 + 0.0030965 NAD+ + 0.0030965 NADP+ + 0.010648 phosphatidylethanolamine (dioctadecanoyl, n-C18:0) + 0.010648 Phosphatidylethanolamine (14-methyl-hexadecanoyl, anteiso-C17) + 0.010648 Phosphatidylethanolamine (15-methyl-hexadecanoyl, iso-C17) + 0.010648 Phosphatidylglycerol (dioctadecanoyl, n-C18:0) + 0.010648 Phosphatidylglycerol (14-methyl-hexadecanoyl, anteiso-C17) + 0.010648 Phosphatidylglycerol (15-methyl-hexadecanoyl, iso-C17) + 0.15452 L-phenylalanine + 0.0030965 Protoheme + 0.18435 L-proline + Protein biosynthesis + 0.0030965 Putrescine + 0.0030965 Pyridoxal 5-phosphate + 0.0030965 Ubiquinone-8 + 0.0030965 Riboflavin + RNA transcription + 0.17946 L-serine + 0.0030965 Siroheme + 0.0030965 sulfate + 0.0030965 Spermidine + 0.0030965 5,6,7,8-Tetrahydrofolate + 0.0030965 Thiamine diphosphate + 0.21107 L-threonine + 0.047202 L-tryptophan + 0.12068 L-tyrosine + 0.025011 Undecaprenyl diphosphate + 0.090832 UTP + 0.35223 L-valine + 0.0030965 Zinc -> 0.025011 Peptidoglycan polymer (n-1 subunits) + 40 ADP + 0.0030965 apoprotein + Produced biomass + 0.0030965 Cobinamide + 0.0030965 5,6-Dimethylbenzimidazole + 40 H+ + 39.9969 phosphate + 0.48459 Diphosphate  (cytosol)